ornithinebiosynthesis in an organism or community that the file does not name
Subsystem of PlantCoreMetabolism v2.0.0 (cropsinsilico/tissue-specific-FBA-models), a genome-scale metabolic model of an organism or community that the file does not name. It holds 3 reactions.

- 0.1 aATP + 0.9 ATP + 0.1 H+ + ACETYL-GLU → 0.2 aADP + 0.8 ADP + N-ACETYL-GLUTAMYL-P in the plastid. ACETYLGLUTKIN-RXN:Acetylglutamate kinase (EC 2.7.2.8), no gene assigned.
- NADPH + N-ACETYL-GLUTAMYL-P + H+ → CPD-469 + NADP + Pi in the plastid. N-ACETYLGLUTPREDUCT-RXN:N-acetyl-γ-glutamyl-phosphate reductase (EC 1.2.1.38), no gene assigned.
- L-Glutamate + CPD-469 → N-ALPHA-ACETYLORNITHINE + 2-KETOGLUTARATE in the plastid. ACETYLORNTRANSAM-RXN:Acetylornithine aminotransferase (EC 2.6.1.11), no gene assigned.